# Starch and sucrose metabolism - Altererythrobacter sp. N1
KEGG pathway altn00500
Organism: Altererythrobacter sp. N1 (Prokaryotes > Bacteria > Alphaproteobacteria > Altererythrobacter)
Projected from a reference pathway through KEGG orthologs, so not all of it need apply to this organism.
Only part of this genome's gene assignments is listed here.
Class: Metabolism > Carbohydrate metabolism

[Reactions]
D-Glucose 1-phosphate => UDP-glucose. UTP + D-Glucose 1-phosphate <=> Diphosphate + UDP-glucose (R00289, EC 2.7.7.9). Catalysed by UTP--glucose-1-phosphate uridylyltransferase: LBX01_02865.
D-Glucose => D-Glucose 6-phosphate. ATP + D-Glucose <=> ADP + D-Glucose 6-phosphate (R00299, EC 2.7.1.2). Catalysed by glucokinase: glk (LBX01_15870).
alpha,alpha-Trehalose => D-Glucose. alpha,alpha-Trehalose + H2O <=> 2 D-Glucose (R00010, EC 3.2.1.28). Catalysed by alpha,alpha-trehalase: treF (LBX01_06470).
D-Glucose 6-phosphate <=> D-Fructose 6-phosphate (R00771, EC 5.3.1.9). Catalysed by glucose-6-phosphate isomerase: pgi (LBX01_10660).
alpha,alpha'-Trehalose 6-phosphate => alpha,alpha-Trehalose. alpha,alpha'-Trehalose 6-phosphate + H2O <=> alpha,alpha-Trehalose + Orthophosphate (R02778, EC 3.1.3.12). Catalysed by trehalose 6-phosphate phosphatase: otsB (LBX01_10520).
Cellobiose => D-Glucose. Cellobiose + H2O <=> 2 D-Glucose (R00306, EC 3.2.1.21). Catalysed by beta-glucosidase: LBX01_16090.
Cellodextrin => Cellobiose + D-Glucose. Cellodextrin + (n-2) H2O <=> (n-2) D-Glucose + Cellobiose (R02887, EC 3.2.1.21). Catalysed by beta-glucosidase: LBX01_16090.
beta-D-Glucoside => D-Glucose. beta-D-Glucoside + H2O <=> D-Glucose + ROH (R03527, EC 3.2.1.21). Catalysed by beta-glucosidase: LBX01_16090.
